Valine, leucine and isoleucine degradation in Setaria italica
Subsystem of Setaria_italica_SEED_model (dengxiao01/model_contorl), a genome-scale metabolic model of Setaria italica. It holds 9 reactions and 4 genes.
The model file names no subsystems; reactions are grouped by the subsystem or pathway that their identifiers have in BiGG, VMH, KEGG or MetaCyc, so a group may be only a fragment of its pathway.

1. Isoleucine transaminase (rxn19240_c0), EC 2.6.1.42
   2-Oxoglutarate + L-Isoleucine ⇌ L-Glutamate + 3MOP  (cytosol_0)
   Genes: Si035973m or Si035936m or Si035966m or Si036293m

2. branched chain amino acid transaminase (rxn19241_c0), EC 2.6.1.42, 2.6.1.6, 2.6.1.67
   2-Oxoglutarate + L-Leucine ⇌ L-Glutamate + 4MOP  (cytosol_0)
   Genes: Si035973m or Si035936m or Si035966m or Si036293m

3. Valine transaminase (rxn19242_c0), EC 2.6.1.42, 2.6.1.6
   2-Oxoglutarate + L-Valine ⇌ L-Glutamate + 3-Methyl-2-oxobutanoate  (cytosol_0)
   Genes: Si035973m or Si035936m or Si035966m or Si036293m

4. Isoleucine transaminase d0 (rxn19240_d0), EC 2.6.1.42
   2-Oxoglutarate + L-Isoleucine ⇌ L-Glutamate + 3MOP  (stroma_0)
   Genes: Si035973m or Si035936m or Si035966m or Si036293m

5. branched chain amino acid transaminase d0 (rxn19241_d0), EC 2.6.1.42, 2.6.1.6, 2.6.1.67
   2-Oxoglutarate + L-Leucine ⇌ L-Glutamate + 4MOP  (stroma_0)
   Genes: Si035973m or Si035936m or Si035966m or Si036293m

6. Valine transaminase d0 (rxn19242_d0), EC 2.6.1.42, 2.6.1.6
   2-Oxoglutarate + L-Valine ⇌ L-Glutamate + 3-Methyl-2-oxobutanoate  (stroma_0)
   Genes: Si035973m or Si035936m or Si035966m or Si036293m

7. Isoleucine transaminase m0 (rxn19240_m0), EC 2.6.1.42
   2-Oxoglutarate + L-Isoleucine ⇌ L-Glutamate + 3MOP  (mitochondria_0)
   Genes: Si035973m or Si035936m or Si035966m or Si036293m

8. branched chain amino acid transaminase m0 (rxn19241_m0), EC 2.6.1.42, 2.6.1.6, 2.6.1.67
   2-Oxoglutarate + L-Leucine ⇌ L-Glutamate + 4MOP  (mitochondria_0)
   Genes: Si035973m or Si035936m or Si035966m or Si036293m

9. Valine transaminase m0 (rxn19242_m0), EC 2.6.1.42, 2.6.1.6
   2-Oxoglutarate + L-Valine ⇌ L-Glutamate + 3-Methyl-2-oxobutanoate  (mitochondria_0)
   Genes: Si035973m or Si035936m or Si035966m or Si036293m

Genes: Si035973m, Si035936m, Si035966m, Si036293m